One subsystem of SRR9222363.asm1 (Gibbons-Lab/2021_microbiome_course_data), a genome-scale metabolic model of an organism or community that the file does not name: 3 reactions and 1 gene.
The model file names no subsystems; reactions are grouped by the subsystem or pathway that their identifiers have in BiGG, VMH, KEGG or MetaCyc, so a group may be only a fragment of its pathway.

1. L-aspartate oxidase, EC 1.4.1.21
   L-Aspartate + NAD+ → 2 H+ + Iminoaspartate + NADH  (cytosol)
   Genes: k141_25_126

2. L-aspartate oxidase, EC 1.4.1.21
   L-Aspartate + NADP+ → 2 H+ + Iminoaspartate + NADPH  (cytosol)
   Genes: k141_25_126

3. NAPRTase (rev), EC 2.4.2.11
   H+ + Nicotinate + 5-Phospho-alpha-D-ribose 1-diphosphate ⇌ Nicotinate D-ribonucleotide + Diphosphate  (cytosol)

Subsystem: Nicotinate and nicotinamide metabolism